ModelinRefCondition_glu5sa_c (bgoli/cbmpy-dev): genome-scale metabolic model of an organism or community that the file does not name
File ModelinRefCondition_glu5sa_c.xml in the GitHub repository bgoli/cbmpy-dev.
Model "FAMESynFBAModel_5a03c09ddb57799ed03435916b9114e0" (cbmpy_fbc_model) generated with CBMPy (0.7.3.346) on Sat, 15 Oct 2016 23:04:37.

The model has 905 reactions, 817 metabolites and 0 genes. Metabolites by compartment: cytosol 696, periplasm 59, extracellular space 52, thylakoid lumen 10.
The model file names no subsystems; reactions are grouped by the subsystem or pathway that their identifiers have in BiGG, VMH, KEGG or MetaCyc, so a group may be only a fragment of its pathway.

Subsystems (reactions, genes):
- Cell Envelope Biosynthesis: 70, 0
- Cofactor and Prosthetic Group Biosynthesis: 67, 0
- Exchange and demand reactions: 61, 0
- Reactions with no subsystem: 47, 0
- Transport, Outer Membrane Porin: 44, 0
- Nucleotide Salvage Pathway: 40, 0
- Transport: 35, 0
- Arginine and proline metabolism: 34, 0
- Fatty acid biosynthesis: 30, 0
- Glycerophospholipid metabolism: 24, 0
- Transport, Inner Membrane: 23, 0
- Galactolipids metabolism: 23, 0
- Glycolysis / Gluconeogenesis: 22, 0
- Alternate Carbon Metabolism: 19, 0
- Tyrosine, Tryptophan, and Phenylalanine Metabolism: 19, 0
- tRNA charging: 19, 0
- Porphyrin and chlorophyll metabolism: 19, 0
- Purine and Pyrimidine Biosynthesis: 17, 0
- Oxidative Phosphorylation: 16, 0
- Valine, leucine, and isoleucine metabolism: 14, 0
- Carotenoid biosynthesis: 13, 0
- Pentose phosphate pathway: 12, 0
- Folate Metabolism: 12, 0
- Photosynthesis: 11, 0
- Inorganic Ion Transport and Metabolism: 11, 0
- Sulfolipid Biosynthesis: 10, 0
- Histidine metabolism: 10, 0
- Threonine and Lysine Metabolism: 10, 0
- Citric Acid Cycle: 7, 0
- Ubiquinone and other pterpenoids biosynthesis: 7, 0
- Alanine and Aspartate Metabolism: 6, 0
- Cysteine Metabolism: 6, 0
- Glutamate metabolism: 6, 0
- Lipopolysaccharide Biosynthesis / Recycling: 5, 0
- Pyruvate metabolism: 5, 0
- Glyoxylate and dicarboxylate metabolism: 5, 0
- Nitrogen metabolism: 5, 0
- Methionine Metabolism: 5, 0
- Vitamins and Cofactor Biosynthesis: 4, 0
- Riboflavin metabolism: 3, 0
- Starch and sucrose metabolism: 3, 0
- Fructose and mannose metabolism: 3, 0
- Terpenoid backbone biosynthesis: 3, 0
- Methylglyoxal Metabolism: 3, 0
- Anaplerotic Reactions: 3, 0
- Membrane Lipid Metabolism: 3, 0
- Peptidoglycan biosynthesis: 2, 0
- Vitamin B6 metabolism: 2, 0
- Butanoate metabolism: 2, 0
- Glyoxylate Metabolism: 2, 0
- Cofactor biosynthesis: Vitamin B12: 2, 0
- Heme Degradation: 2, 0
- PHB byosynthesis: 2, 0
- Nucleotides: 2, 0
- cyanophycin metabolism: 2, 0
- Central Metabolism: 2, 0
- Steroid biosynthesis: 2, 0
- Purine metabolism: 2, 0
- NAD Metabolism: 2, 0
- Pyrimidine metabolism: 2, 0
- Gluconeogenesis: 2, 0
- Glycine, serine, alanine, and threonine metabolism: 2, 0
- Polyprenyl Metabolism: 2, 0
- Glycogen and sucrose metabolism: 2, 0
- Tyrosine metabolism: 2, 0
- Folate biosynthesis: 2, 0
- Galactose metabolism: 2, 0
- Glutathione metabolism: 2, 0
- Glycine and Serine Metabolism: 2, 0
- Purine synthesis: 2, 0
- Transport: Thylakoid Membrane: 2, 0
- Nucleotide Metabolism: 1, 0
- Tetrahydrobiopterin: 1, 0
- ROS Detoxification: 1, 0
- Respiration: 1, 0
- Carbon fixation: 1, 0
- TCA cycle: 1, 0
- Amino Acid Metabolism: 1, 0
- Sulfur Cysteine and methionine metabolism: 1, 0
- Sterol Metabolism: 1, 0
- beta-Alanine metabolism: 1, 0
- Pyridoxine Metabolism: 1, 0
- Hydrogen production: 1, 0
- Phenylalanine metabolism: 1, 0
- Transport, Outer Membrane: 1, 0
- Cholesterol metabolism: 1, 0
- Thiamin Biosynthesis: 1, 0
- Thiamine metabolism: 1, 0
- CoA Biosynthesis: 1, 0
- Transport, extracellular: 1, 0
- Urea cycle/amino group metabolism: 1, 0
- Calvin cycle/Pentose phosphate pathway: 1, 0
- Biomass and maintenance functions: 1, 0
- IMP Biosynthesis: 1, 0
- Transport, ABC system: 1, 0
- Vitamin B12 metabolism: 1, 0
- COA SYNTHESIS: 1, 0
- Tryptophan metabolism: 1, 0
- Peptidoglycan Metabolism: 1, 0
- Cofactor and Prosthetic Group Biosynthesis, Porphyrin and Chlorophyll Metabolism: 1, 0
- Heme synthesis: 1, 0
- Inositol phosphate metabolism: 1, 0
- Terpenoid Biosynthesis: 1, 0
- Phenylalanine, tyrosine and tryptophan biosynthesis: 1, 0
- Glycerolipid metabolism: 1, 0
- Phylloquinone biosynthesis: 1, 0
- Glycine, serine and threonine metabolism: 1, 0
- Methionine and cysteine metabolism: 1, 0
- UREA CYCLE: 1, 0
- Photorespiration/Glyoxylate Degredation: 1, 0
- Aminosugar metabolism: 1, 0
- Carbohydrate Metabolism: 1, 0

Biomass reaction BiomassLipid: 0.13211 Digalactosyl-diacylglycerol(n-C16) + 0.009757 Digalactosyl-diacylglycerol(n-C16_1) + 0.00226 Digalactosyl-diacylglycerol(n-C18_0) + 0.002953 Digalactosyl-diacylglycerol(n-C18_1) + 0.002953 Digalactosyl-diacylglycerol(n-C18_1) + 0.033727 Digalactosyl-diacylglycerol(n-C18_2) + 0.073361 Digalactosyl-diacylglycerol(n-C18_3) + 0.000963 Digalactosyl-diacylglycerol(n-C18_3) + 0.00398 Digalactosyl-diacylglycerol(n-C18_4) + 0.192938 1,2-Diacyl-3-beta-D-galactosyl-sn-glycerol (n-C16) + 0.01123 1,2-Diacyl-3-beta-D-galactosyl-sn-glycerol (n-C16_1) + 0.000497 1,2-Diacyl-3-beta-D-galactosyl-sn-glycerol (n-C18_0) + 0.004602 1,2-Diacyl-3-beta-D-galactosyl-sn-glycerol (n-C18_1) + 0.004602 1,2-Diacyl-3-beta-D-galactosyl-sn-glycerol (n-C18_1) + 0.061434 1,2-Diacyl-3-beta-D-galactosyl-sn-glycerol (n-C18_2) + 0.091587 1,2-Diacyl-3-beta-D-galactosyl-sn-glycerol (n-C18_3) + 0.00046 1,2-Diacyl-3-beta-D-galactosyl-sn-glycerol (n-C18_3) + 0.002761 1,2-Diacyl-3-beta-D-galactosyl-sn-glycerol (n-C18_4) + 0.05087 Phosphatidylglycerol (dihexadecanoyl, n-C16_0) + 0.000867 Phosphatidylglycerol (dihexadec-9-enoyl, n-C16_1) + 0.001744 Phosphatidylglycerol (dioctadecanoyl, n-C18_0) + 0.003246 Phosphatidylglycerol (dioctadec-9-enoyl, n-C18_1) + 0.003246 Phosphatidylglycerol (dioctadec-enoyl, n-C18_1) + 0.032967 Phosphatidylglycerol (dioctadec-9-12-dienoyl, n-C18_2) + 6e-06 Phosphatidylglycerol (dioctadec-6-9-12-trienoyl, n-C18_3) + 0.008236 Phosphatidylglycerol (dioctadec-9-12-15-trienoyl, n-C18_3) + 6e-06 Phosphatidylglycerol (dioctadec-6-9-12-15-tetraenoyl, n-C18_4) + 0.151958 Sulfoquinovosyldiacylglycerol (n-C16_0) + 0.017555 Sulfoquinovosyldiacylglycerol (n-C16_1) + 0.003336 Sulfoquinovosyldiacylglycerol (n-C18_0) + 0.01952 Sulfoquinovosyldiacylglycerol (n-C18_1) + 0.01952 Sulfoquinovosyldiacylglycerol (n-C18_1) + 0.051887 Sulfoquinovosyldiacylglycerol (n-C18_2) + 0.001606 Sulfoquinovosyldiacylglycerol (n-C18_3) + 0.002224 Sulfoquinovosyldiacylglycerol (n-C18_3) + 6e-06 Sulfoquinovosyldiacylglycerol (n-C18_4) => Biomass Lipid

Biomass reaction BiomassProtein: 0.0849442 L-Alanine + 0.050423 L-Arginine + 0.0405602 L-Asparagine + 0.050323 L-Aspartate + 0.00996374 L-Cysteine + 0.0556556 L-Glutamine + 0.0605881 L-Glutamate + 0.0738726 Glycine + 0.018619 L-Histidine + 0.0628011 L-Isoleucine + 0.114131 L-Leucine + 0.0418688 L-Lysine + 0.0196255 L-Methionine + 0.040158 L-Phenylalanine + 0.0513274 L-Proline + 0.0580707 L-Serine + 0.0549512 L-Threonine + 0.0154991 L-Tryptophan + 0.0291865 L-Tyrosine + 0.0674315 L-Valine + 4.32 ATP + 4.32 H2O => 4.32 ADP + 4.32 Phosphate + 4.32 H+ + Biomass Protein